Pathway: Nitrogen metabolism - Burkholderia pseudomallei MSHR146
KEGG pathway bpsu00910
Organism: Burkholderia pseudomallei MSHR146 (Prokaryotes > Bacteria > Betaproteobacteria > Burkholderia)
Derived from the reference map by orthology, which does not show that the pathway is active here.
Class: Metabolism > Energy metabolism

[Assimilatory nitrate reduction, nitrate => ammonia (module M00531, complete in this genome)]
(1) Nitrate <=> Nitrite. Nitrite + Acceptor + H2O <=> Nitrate + Reduced acceptor (R00798, EC 1.7.99.-). Catalysed by nitrate reductase / nitrite oxidoreductase, alpha subunit: BBN_1130, BBN_4586; nitrate reductase / nitrite oxidoreductase, beta subunit: narH (BBN_1129); assimilatory nitrate reductase catalytic subunit: BBN_3018; nitrate reductase gamma subunit: narI (BBN_1127), narI (BBN_4582).
(2) Nitrite => Ammonia. Ammonia + 3 NAD+ + 2 H2O <=> Nitrite + 3 NADH + 3 H+ (R00787, EC 1.7.1.15, 1.7.1.4). Catalysed by nitrite reductase (NADH) large subunit: nirB (BBN_4673); nitrite reductase (NADH) small subunit: nirD (BBN_4672); nitrite reductase [NAD(P)H] small subunit: nirD (BBN_3017); nitrite reductase [NAD(P)H] large subunit: nirB (BBN_3016). Alternatively: Ammonia + 3 NADP+ + 2 H2O <=> Nitrite + 3 NADPH + 3 H+ (R00789, EC 1.7.1.4). Catalysed by nitrite reductase [NAD(P)H] small subunit: nirD; nitrite reductase [NAD(P)H] large subunit: nirB.

[Denitrification, nitrate => nitrogen (module M00529, partly present)]
(1) Nitrate <=> Nitrite. Reaction R00798 (BBN_1130, BBN_4586, narH, BBN_3018, narI), as in step 1 of module M00531.
(2) Nitrite => Nitric oxide. Nitric oxide + H2O + Ferricytochrome c <=> Nitrite + Ferrocytochrome c + H+ (R00783, EC 1.7.2.1). Catalysed by nitrite reductase (NO-forming): BBN_4897, nirK (BBN_4934). Alternatively: Nitric oxide + H2O + Oxidized azurin <=> Nitrite + Reduced azurin + H+ (R00785, EC 1.7.2.1). Catalysed by nitrite reductase (NO-forming): BBN_4897, nirK.
(3) Nitric oxide => Nitrous oxide. 2 Nitric oxide + 2 Ferrocytochrome c + 2 H+ <=> Nitrous oxide + 2 Ferricytochrome c + H2O (R00294, EC 1.7.2.5). Catalysed by nitric oxide reductase subunit B: BBN_1087, BBN_4896.
(4) Nitrous oxide => Nitrogen. Nitrogen + 2 Ferricytochrome c + H2O <=> Nitrous oxide + 2 Ferrocytochrome c + 2 H+ (R02804, EC 1.7.2.4). Catalysed by nitrous-oxide reductase: nosZ (BBN_1612).

[Further reactions]
Nitrate => Nitrite. Nitrate + Hydroquinone <=> Nitrite + Quinone + H2O (R09497, EC 1.7.5.1). Catalysed by nitrate reductase / nitrite oxidoreductase, alpha subunit: BBN_1130, BBN_4586; nitrate reductase / nitrite oxidoreductase, beta subunit: narH; nitrate reductase gamma subunit: narI.
Carbamoyl phosphate => Carbamate. ATP + Carbamate <=> ADP + Carbamoyl phosphate (R01395, EC 2.7.2.2). Catalysed by carbamate kinase: arcC (BBN_1730).
Ammonia => L-Glutamine. ATP + L-Glutamate + Ammonia <=> ADP + Orthophosphate + L-Glutamine (R00253, EC 6.3.1.2). Catalysed by glutamine synthetase: BBN_1102, glnA (BBN_1121), BBN_3871.
L-Glutamate <=> Ammonia. L-Glutamate + NAD+ + H2O <=> 2-Oxoglutarate + Ammonia + NADH + H+ (R00243, EC 1.4.1.3). Catalysed by glutamate dehydrogenase (NAD(P)+): BBN_508.
L-Glutamate <=> Ammonia. L-Glutamate + NADP+ + H2O <=> 2-Oxoglutarate + Ammonia + NADPH + H+ (R00248, EC 1.4.1.13, 1.4.1.3). Catalysed by glutamate dehydrogenase (NAD(P)+): BBN_508; glutamate synthase (NADPH) large chain: BBN_261; glutamate synthase (NADPH) small chain: gltD (BBN_262).
L-Glutamine => L-Glutamate. 2 L-Glutamate + NADP+ <=> L-Glutamine + 2-Oxoglutarate + NADPH + H+ (R00114, EC 1.4.1.13). Catalysed by glutamate synthase (NADPH) large chain: BBN_261; glutamate synthase (NADPH) small chain: gltD.
CO2 => HCO3-. HCO3- + H+ <=> CO2 + H2O (R10092, EC 4.2.1.1). Catalysed by carbonic anhydrase: cynT (BBN_484), can (BBN_2381), BBN_3160.
HCO3- + Cyanate => Carbamate. Cyanate + H+ + HCO3- <=> CO2 + Carbamate (R03546, EC 4.2.1.104). Catalysed by cyanate lyase: cynS (BBN_483).
2-Nitropropane => Nitrite. Ethylnitronate + Oxygen + Reduced FMN <=> Acetaldehyde + Nitrite + FMN + H2O (R00025, EC 1.13.12.16). Catalysed by nitronate monooxygenase: BBN_135, BBN_1076, BBN_1546, BBN_3219.

[Other genes on the map]
narK (BBN_1131): nitrite transporter family protein [K02575]
BBN_1132: major Facilitator Superfamily protein [K02575]
BBN_506: major Facilitator Superfamily protein [K02575]
BBN_4580: major Facilitator Superfamily protein [K02575]
BBN_4674: major Facilitator Superfamily protein [K02575]

[Modules complete in this genome]
Assimilatory nitrate reduction, nitrate => ammonia (M00531)
Dissimilatory nitrate reduction, nitrate => ammonia (M00530)
